One subsystem of Alcanivorax-pacificus (paromita98/RECONSTRUCTION-OF-GENOME-SCALE-METABOLIC-MODEL), a genome-scale metabolic model of Isoalcanivorax pacificus: 66 reactions and 18 genes.

1. Propanoyl-CoA:carbon-dioxide ligase (ADP-forming), EC 6.4.1.3
   ATP + H2CO3 + Propionyl-CoA -> Phosphate + H+ + ADP + D-methylmalonyl-CoA  (cytosol)
   Genes: NZ_CP004387_1_1924425_1922467 and (NZ_CP004387_1_1926837_1925233 or NZ_CP004387_1_2286497_2287969)

2. Dodecanoyl-[acyl-carrier protein]:malonyl-CoA C-acyltransferase(decarboxylating, oxoacyl- and enoyl-reducing), EC 2.3.1.86
   H+ + NADH + (2E)-Dodecenoyl-[acp] -> NAD + Dodecanoyl-ACP  (cytosol)
   Genes: NZ_CP004387_1_1498145_1499656 or NZ_CP004387_1_2188191_2188967 or NZ_CP004387_1_2578796_2577306 or NZ_CP004387_1_4140380_4138749

3. dodecanoyl-[acyl-carrier-protein]:malonyl-[acyl-carrier-protein] C-acyltransferase (decarboxylating), EC 2.3.1.86
   H+ + Dodecanoyl-ACP + Malonyl-acyl-carrierprotein- -> CO2 + 3-oxotetradecanoyl-acp + ACP  (cytosol)
   Genes: NZ_CP004387_1_1498145_1499656 or NZ_CP004387_1_1880070_1881305 or NZ_CP004387_1_2578796_2577306 or NZ_CP004387_1_2795694_2796902 or NZ_CP004387_1_4140380_4138749

4. (3R)-3-Hydroxytetradecanoyl-[acyl-carrier-protein]:NADP+ oxidoreductase, EC 2.3.1.86
   NADP + HMA <-> H+ + NADPH + 3-oxotetradecanoyl-acp  (cytosol)
   Genes: NZ_CP004387_1_1498145_1499656 or NZ_CP004387_1_1878722_1879459 or NZ_CP004387_1_2578796_2577306 or NZ_CP004387_1_4140380_4138749

5. acetyl-CoA:[acyl-carrier-protein] S-acetyltransferase, EC 2.3.1.38
   Acetyl-CoA + ACP <-> CoA + Acetyl-ACP  (cytosol)
   Genes: (NZ_CP004387_1_1159617_1162766 or NZ_CP004387_1_1174996_1180008 or NZ_CP004387_1_1179253_1184508) and (NZ_CP004387_1_1170067_1177032 or NZ_CP004387_1_1184903_1192474)

6. Acyl-[acyl-carrier-protein]:malonyl-[acyl-carrier-protein] C-acyltransferase (decarboxylating), EC 2.3.1.86
   H+ + Malonyl-acyl-carrierprotein- + Acetyl-ACP -> CO2 + Acetoacetyl-ACP + ACP  (cytosol)
   Genes: NZ_CP004387_1_1498145_1499656 or NZ_CP004387_1_1880070_1881305 or NZ_CP004387_1_2578796_2577306 or NZ_CP004387_1_2795694_2796902 or NZ_CP004387_1_4140380_4138749

7. (3R)-3-Hydroxybutanoyl-[acyl-carrier protein]:NADP+ oxidoreductase, EC 2.3.1.86
   NADP + (R)-3-Hydroxybutanoyl-[acyl-carrier protein] <-> H+ + NADPH + Acetoacetyl-ACP  (cytosol)
   Genes: NZ_CP004387_1_1498145_1499656 or NZ_CP004387_1_1878722_1879459 or NZ_CP004387_1_2578796_2577306 or NZ_CP004387_1_4140380_4138749

8. Malonyl-CoA:[acyl-carrier-protein] S-malonyltransferase, EC 2.3.1.86
   Malonyl-CoA + ACP -> CoA + Malonyl-acyl-carrierprotein-  (cytosol)
   Genes: NZ_CP004387_1_1498145_1499656 or NZ_CP004387_1_2578796_2577306 or NZ_CP004387_1_4140380_4138749

9. Octanoyl-[acyl-carrier protein]:malonyl-[acyl-carrier-protein] C-acyltransferase (decarboxylating), EC 2.3.1.86
   H+ + Octanoyl-ACP + Malonyl-acyl-carrierprotein- -> CO2 + 3-oxodecanoyl-acp + ACP  (cytosol)
   Genes: NZ_CP004387_1_1498145_1499656 or NZ_CP004387_1_1880070_1881305 or NZ_CP004387_1_2578796_2577306 or NZ_CP004387_1_2795694_2796902 or NZ_CP004387_1_4140380_4138749

10. (3R)-3-Hydroxydecanoyl-[acyl-carrier-protein]:NADP+ oxidoreductase, EC 2.3.1.86
   H+ + NADPH + 3-oxodecanoyl-acp -> NADP + (R)-3-Hydroxydecanoyl-[acyl-carrier protein]  (cytosol)
   Genes: NZ_CP004387_1_1498145_1499656 or NZ_CP004387_1_1878722_1879459 or NZ_CP004387_1_2578796_2577306 or NZ_CP004387_1_4140380_4138749

11. (3R)-3-Hydroxybutanoyl-[acyl-carrier-protein] hydro-lyase, EC 2.3.1.86
   (R)-3-Hydroxydecanoyl-[acyl-carrier protein] <-> H2O + (2E)-Decenoyl-[acp]  (cytosol)
   Genes: NZ_CP004387_1_1498145_1499656 or NZ_CP004387_1_2578796_2577306 or NZ_CP004387_1_2736362_2735931 or NZ_CP004387_1_2795094_2795603 or NZ_CP004387_1_4140380_4138749

12. Decanoyl-[acyl-carrier protein]:malonyl-CoA C-acyltransferase(decarboxylating, oxoacyl- and enoyl-reducing), EC 2.3.1.86
   H+ + NADH + (2E)-Decenoyl-[acp] -> NAD + Decanoyl-ACP  (cytosol)
   Genes: NZ_CP004387_1_1498145_1499656 or NZ_CP004387_1_2188191_2188967 or NZ_CP004387_1_2578796_2577306 or NZ_CP004387_1_4140380_4138749

13. Decanoyl-[acyl-carrier protein]:malonyl-[acyl-carrier-protein] C-acyltransferase (decarboxylating), EC 2.3.1.86
   H+ + Decanoyl-ACP + Malonyl-acyl-carrierprotein- -> CO2 + 3-oxododecanoyl-acp + ACP  (cytosol)
   Genes: NZ_CP004387_1_1498145_1499656 or NZ_CP004387_1_1880070_1881305 or NZ_CP004387_1_2578796_2577306 or NZ_CP004387_1_2795694_2796902 or NZ_CP004387_1_4140380_4138749

14. (3R)-3-Hydroxydodecanoyl-[acyl-carrier-protein]:NADP+ oxidoreductase, EC 2.3.1.86
   NADP + D-3-Hydroxydodecanoyl-[acp] <-> H+ + NADPH + 3-oxododecanoyl-acp  (cytosol)
   Genes: NZ_CP004387_1_1498145_1499656 or NZ_CP004387_1_1878722_1879459 or NZ_CP004387_1_2578796_2577306 or NZ_CP004387_1_4140380_4138749

15. Tetradecanoyl-[acyl-carrier protein]:malonyl-[acyl-carrier-protein] C-acyltransferase (decarboxylating), EC 2.3.1.86
   H+ + Myristoyl-ACP + Malonyl-acyl-carrierprotein- -> CO2 + 3-oxohexadecanoyl-acp + ACP  (cytosol)
   Genes: NZ_CP004387_1_1498145_1499656 or NZ_CP004387_1_1880070_1881305 or NZ_CP004387_1_2578796_2577306 or NZ_CP004387_1_2795694_2796902 or NZ_CP004387_1_4140380_4138749

16. (3R)-3-Hydroxypalmitoyl-[acyl-carrier-protein]:NADP+ oxidoreductase, EC 2.3.1.86
   NADP + R-3-hydroxypalmitoyl-acyl-carrierprotein- <-> H+ + NADPH + 3-oxohexadecanoyl-acp  (cytosol)
   Genes: NZ_CP004387_1_1498145_1499656 or NZ_CP004387_1_1878722_1879459 or NZ_CP004387_1_2578796_2577306 or NZ_CP004387_1_4140380_4138749

17. butyryl-[acyl-carrier protein]:malonyl-[acyl-carrier-protein] C-acyltransferase (decarboxylating), EC 2.3.1.86
   H+ + Butyryl-ACP + Malonyl-acyl-carrierprotein- -> CO2 + 3-Oxohexanoyl-[acp] + ACP  (cytosol)
   Genes: NZ_CP004387_1_1498145_1499656 or NZ_CP004387_1_1880070_1881305 or NZ_CP004387_1_2578796_2577306 or NZ_CP004387_1_2795694_2796902 or NZ_CP004387_1_4140380_4138749

18. (3R)-3-Hydroxyhexanoyl-[acyl-carrier-protein]:NADP+ oxidoreductase, EC 2.3.1.86
   NADP + D-3-Hydroxyhexanoyl-[acp] <-> H+ + NADPH + 3-Oxohexanoyl-[acp]  (cytosol)
   Genes: NZ_CP004387_1_1498145_1499656 or NZ_CP004387_1_1878722_1879459 or NZ_CP004387_1_2578796_2577306 or NZ_CP004387_1_4140380_4138749

19. hexanoyl-[acyl-carrier protein]:malonyl-[acyl-carrier-protein] C-acyltransferase (decarboxylating), EC 2.3.1.86
   H+ + Hexanoyl-ACP + Malonyl-acyl-carrierprotein- -> CO2 + 3-oxooctanoyl-acp + ACP  (cytosol)
   Genes: NZ_CP004387_1_1498145_1499656 or NZ_CP004387_1_1880070_1881305 or NZ_CP004387_1_2578796_2577306 or NZ_CP004387_1_2795694_2796902 or NZ_CP004387_1_4140380_4138749

20. (3R)-3-Hydroxyoctanoyl-[acyl-carrier-protein]:NADP+ oxidoreductase, EC 2.3.1.86
   NADP + (R)-3-Hydroxyoctanoyl-[acyl-carrier protein] <-> H+ + NADPH + 3-oxooctanoyl-acp  (cytosol)
   Genes: NZ_CP004387_1_1498145_1499656 or NZ_CP004387_1_1878722_1879459 or NZ_CP004387_1_2578796_2577306 or NZ_CP004387_1_4140380_4138749

21. 3-oxoacyl-[acyl-carrier-protein] synthase (n-C12:1), EC 2.3.1.179, 2.3.1.41
   H+ + Malonyl-acyl-carrierprotein- + cis-dec-3-enoyl-[acyl-carrier protein] -> CO2 + ACP + 3-oxo-cis-dodec-5-enoyl-[acyl-carrier protein]  (cytosol)
   Genes: NZ_CP004387_1_1880070_1881305 or NZ_CP004387_1_2795694_2796902

22. 3-oxoacyl-[acyl-carrier-protein] reductase (n-C12:1), EC 1.1.1.100
   H+ + NADPH + 3-oxo-cis-dodec-5-enoyl-[acyl-carrier protein] <-> NADP + (R)-3-hydroxy-cis-dodec-5-enoyl-[acyl-carrier protein]  (cytosol)
   Genes: NZ_CP004387_1_1878722_1879459

23. 3-hydroxyacyl-[acyl-carrier-protein] dehydratase (n-C12:1), EC 4.2.1.59, 4.2.1.58, 4.2.1.60, 4.2.1.61
   (R)-3-hydroxy-cis-dodec-5-enoyl-[acyl-carrier protein] -> H2O + trans-3-cis-5-dodecenoyl-[acyl-carrier protein]  (cytosol)
   Genes: NZ_CP004387_1_2736362_2735931 or NZ_CP004387_1_2795094_2795603

24. enoyl-[acyl-carrier-protein] reductase (NADH) (n-C12:1), EC 1.3.1.9
   H+ + NADH + trans-3-cis-5-dodecenoyl-[acyl-carrier protein] <-> NAD + cis-dodec-5-enoyl-[acyl-carrier protein]  (cytosol)
   Genes: NZ_CP004387_1_2188191_2188967

25. 3-oxoacyl-[acyl-carrier-protein] synthase (n-C14:1), EC 2.3.1.179, 2.3.1.41
   H+ + Malonyl-acyl-carrierprotein- + cis-dodec-5-enoyl-[acyl-carrier protein] -> CO2 + ACP + 3-oxo-cis-myristol-7-eoyl-[acyl-carrier protein]  (cytosol)
   Genes: NZ_CP004387_1_1880070_1881305 or NZ_CP004387_1_2795694_2796902

26. 3-oxoacyl-[acyl-carrier-protein] reductase (n-C14:1), EC 1.1.1.100
   H+ + NADPH + 3-oxo-cis-myristol-7-eoyl-[acyl-carrier protein] <-> NADP + (R)-3-hydroxy-cis-myristol-7-eoyl-[acyl-carrier protein]  (cytosol)
   Genes: NZ_CP004387_1_1878722_1879459

27. 3-hydroxyacyl-[acyl-carrier-protein] dehydratase (n-C14:1), EC 4.2.1.59, 4.2.1.58, 4.2.1.60, 4.2.1.61
   (R)-3-hydroxy-cis-myristol-7-eoyl-[acyl-carrier protein] -> H2O + trans-3-cis-7-myristoleoyl-[acyl-carrier protein]  (cytosol)
   Genes: NZ_CP004387_1_2736362_2735931 or NZ_CP004387_1_2795094_2795603

28. enoyl-[acyl-carrier-protein] reductase (NADH) (n-C14:1), EC 1.3.1.9
   H+ + NADH + trans-3-cis-7-myristoleoyl-[acyl-carrier protein] <-> NAD + Tetradecenoyl-ACP  (cytosol)
   Genes: NZ_CP004387_1_2188191_2188967

29. 3-oxoacyl-[acyl-carrier-protein] synthase (n-C16:1), EC 2.3.1.179, 2.3.1.41
   H+ + Malonyl-acyl-carrierprotein- + Tetradecenoyl-ACP -> CO2 + ACP + 3-oxo-cis-palm-9-eoyl-[acyl-carrier protein]  (cytosol)
   Genes: NZ_CP004387_1_1880070_1881305 or NZ_CP004387_1_2795694_2796902

30. 3-oxoacyl-[acyl-carrier-protein] reductase (n-C16:1), EC 1.1.1.100
   H+ + NADPH + 3-oxo-cis-palm-9-eoyl-[acyl-carrier protein] <-> NADP + (R)-3-hydroxy-cis-palm-9-eoyl-[acyl-carrier protein]  (cytosol)
   Genes: NZ_CP004387_1_1878722_1879459

31. 3-hydroxyacyl-[acyl-carrier-protein] dehydratase (n-C16:1), EC 4.2.1.59, 4.2.1.58, 4.2.1.60, 4.2.1.61
   (R)-3-hydroxy-cis-palm-9-eoyl-[acyl-carrier protein] -> H2O + trans-3-cis-9-palmitoleoyl-[acyl-carrier protein]  (cytosol)
   Genes: NZ_CP004387_1_2736362_2735931 or NZ_CP004387_1_2795094_2795603

32. enoyl-[acyl-carrier-protein] reductase (NADH) (n-C16:1), EC 1.3.1.9
   H+ + NADH + trans-3-cis-9-palmitoleoyl-[acyl-carrier protein] <-> NAD + Hexadecenoyl-ACP  (cytosol)
   Genes: NZ_CP004387_1_2188191_2188967

33. 3-oxoacyl-[acyl-carrier-protein] synthase (n-C18:1), EC 2.3.1.179, 2.3.1.41
   H+ + Malonyl-acyl-carrierprotein- + Hexadecenoyl-ACP -> CO2 + ACP + 3-oxo-cis-vacc-11-enoyl-[acyl-carrier protein]  (cytosol)
   Genes: NZ_CP004387_1_1880070_1881305 or NZ_CP004387_1_2795694_2796902

34. 3-oxoacyl-[acyl-carrier-protein] reductase (n-C18:1), EC 1.1.1.100
   H+ + NADPH + 3-oxo-cis-vacc-11-enoyl-[acyl-carrier protein] <-> NADP + (R)-3-hydroxy-cis-vacc-11-enoyl-[acyl-carrier protein]  (cytosol)
   Genes: NZ_CP004387_1_1878722_1879459

35. 3-hydroxyacyl-[acyl-carrier-protein] dehydratase (n-C18:1), EC 4.2.1.59, 4.2.1.58, 4.2.1.60, 4.2.1.61
   (R)-3-hydroxy-cis-vacc-11-enoyl-[acyl-carrier protein] -> H2O + trans-3-cis-11-vacceoyl-[acyl-carrier protein]  (cytosol)
   Genes: NZ_CP004387_1_2736362_2735931 or NZ_CP004387_1_2795094_2795603

36. enoyl-[acyl-carrier-protein] reductase (NADH) (n-C18:1), EC 1.3.1.9
   H+ + NADH + trans-3-cis-11-vacceoyl-[acyl-carrier protein] <-> NAD + Octadecenoyl-ACP  (cytosol)
   Genes: NZ_CP004387_1_2188191_2188967

37. 3-oxoacyl-[acyl-carrier-protein] synthase (n-C18:0), EC 2.3.1.179, 2.3.1.41
   H+ + Malonyl-acyl-carrierprotein- + Palmitoyl-ACP -> CO2 + ACP + 3-Oxooctadecanoyl-[acyl-carrier protein]  (cytosol)
   Genes: NZ_CP004387_1_1880070_1881305 or NZ_CP004387_1_2795694_2796902

38. 3-oxoacyl-[acyl-carrier-protein] reductase (n-C18:0), EC 1.1.1.100
   H+ + NADPH + 3-Oxooctadecanoyl-[acyl-carrier protein] <-> NADP + R-3-Hydroxyoctadecanoyl-acyl-carrierprotein-  (cytosol)
   Genes: NZ_CP004387_1_1878722_1879459

39. 3-hydroxyacyl-[acyl-carrier-protein] dehydratase (n-C18:0), EC 4.2.1.59, 4.2.1.58, 4.2.1.60, 4.2.1.61
   R-3-Hydroxyoctadecanoyl-acyl-carrierprotein- -> H2O + trans-octadec-2-enoyl-[acyl-carrier protein]  (cytosol)
   Genes: NZ_CP004387_1_2736362_2735931 or NZ_CP004387_1_2795094_2795603

40. b-ketoacyl synthetase (Iso-C14:0), EC 2.3.1.179, 2.3.1.41
   12 H+ + 8 NADPH + 4 Malonyl-acyl-carrierprotein- + Iso-C6:0 ACP -> 4 H2O + 4 CO2 + 8 NADP + 4 ACP + Iso-C14:0 ACP  (cytosol)
   Genes: NZ_CP004387_1_1880070_1881305 or NZ_CP004387_1_2795694_2796902

41. b-ketoacyl synthetase (Iso-C15:0), EC 2.3.1.179, 2.3.1.41
   12 H+ + 8 NADPH + 4 Malonyl-acyl-carrierprotein- + Iso-C7:0 ACP -> 4 H2O + 4 CO2 + 8 NADP + 4 ACP + iso-C15:0 ACP  (cytosol)
   Genes: NZ_CP004387_1_1880070_1881305 or NZ_CP004387_1_2795694_2796902

42. b-ketoacyl synthetase (C15:0), EC 2.3.1.179, 2.3.1.41
   15 H+ + 10 NADPH + 5 Malonyl-acyl-carrierprotein- + Fatty Acid (n-C5:0 ACP) -> 5 H2O + 5 CO2 + 10 NADP + 5 ACP + pentadecanoyl-ACP (n-C15:0ACP)  (cytosol)
   Genes: NZ_CP004387_1_1880070_1881305 or NZ_CP004387_1_2795694_2796902

43. b-ketoacyl synthetase (Iso-C16:0), EC 2.3.1.179, 2.3.1.41
   15 H+ + 10 NADPH + 5 Malonyl-acyl-carrierprotein- + Iso-C6:0 ACP -> 5 H2O + 5 CO2 + 10 NADP + 5 ACP + Iso-C16:0 ACP  (cytosol)
   Genes: NZ_CP004387_1_1880070_1881305 or NZ_CP004387_1_2795694_2796902

44. b-ketoacyl synthetase (C17:0), EC 2.3.1.179, 2.3.1.41
   18 H+ + 12 NADPH + 6 Malonyl-acyl-carrierprotein- + Fatty Acid (n-C5:0 ACP) -> 6 H2O + 6 CO2 + 12 NADP + 6 ACP + heptadecanoyl-ACP (n-C17:0ACP)  (cytosol)
   Genes: NZ_CP004387_1_1880070_1881305 or NZ_CP004387_1_2795694_2796902

45. MALONYL-ACPDECARBOX-RXN, EC 2.3.1.179, 2.3.1.41
   H+ + Malonyl-acyl-carrierprotein- -> CO2 + Acetyl-ACP  (cytosol)
   Genes: NZ_CP004387_1_1880070_1881305 or NZ_CP004387_1_2795694_2796902

46. (3R)-3-Hydroxybutanoyl-[acyl-carrier-protein] hydro-lyase, EC 4.2.1.59, 4.2.1.58, 4.2.1.60, 4.2.1.61
   (R)-3-Hydroxybutanoyl-[acyl-carrier protein] -> H2O + But-2-enoyl-[acyl-carrier protein]  (cytosol)
   Genes: NZ_CP004387_1_2736362_2735931 or NZ_CP004387_1_2795094_2795603

47. Butyryl-[acyl-carrier protein]:malonyl-CoA C-acyltransferase(decarboxylating, oxoacyl- and enoyl-reducing), EC 2.3.1.86
   H+ + NADH + But-2-enoyl-[acyl-carrier protein] -> NAD + Butyryl-ACP  (cytosol)
   Genes: NZ_CP004387_1_1498145_1499656 or NZ_CP004387_1_2188191_2188967 or NZ_CP004387_1_2578796_2577306 or NZ_CP004387_1_4140380_4138749

48. 3-hydroxyacyl-[acyl-carrier-protein] dehydratase (n-C4:0), EC 4.2.1.59, 4.2.1.58, 4.2.1.60, 4.2.1.61
   (R)-3-Hydroxyacyl-[acyl-carrier protein] <-> H2O + But-2-enoyl-[acyl-carrier protein]  (cytosol)
   Genes: NZ_CP004387_1_2736362_2735931 or NZ_CP004387_1_2795094_2795603

49. (3R)-3-Hydroxybutanoyl-[acyl-carrier-protein] hydro-lyase, EC 2.3.1.86
   D-3-Hydroxyhexanoyl-[acp] <-> H2O + (2E)-Hexenoyl-[acp]  (cytosol)
   Genes: NZ_CP004387_1_1498145_1499656 or NZ_CP004387_1_2578796_2577306 or NZ_CP004387_1_2736362_2735931 or NZ_CP004387_1_2795094_2795603 or NZ_CP004387_1_4140380_4138749

50. Hexanoyl-[acyl-carrier protein]:malonyl-CoA C-acyltransferase(decarboxylating, oxoacyl- and enoyl-reducing), EC 2.3.1.86
   H+ + NADH + (2E)-Hexenoyl-[acp] -> NAD + Hexanoyl-ACP  (cytosol)
   Genes: NZ_CP004387_1_1498145_1499656 or NZ_CP004387_1_2188191_2188967 or NZ_CP004387_1_2578796_2577306 or NZ_CP004387_1_4140380_4138749

51. (3R)-3-Hydroxypalmitoyl-[acyl-carrier-protein] hydro-lyase, EC 2.3.1.86
   R-3-hydroxypalmitoyl-acyl-carrierprotein- <-> H2O + (2E)-Hexadecenoyl-[acp]  (cytosol)
   Genes: NZ_CP004387_1_1498145_1499656 or NZ_CP004387_1_2578796_2577306 or NZ_CP004387_1_2736362_2735931 or NZ_CP004387_1_2795094_2795603 or NZ_CP004387_1_4140380_4138749

52. Hexadecanoyl-[acyl-carrier protein]:malonyl-CoA C-acyltransferase(decarboxylating, oxoacyl- and enoyl-reducing), EC 2.3.1.86
   H+ + NADH + (2E)-Hexadecenoyl-[acp] -> NAD + hexadecanoyl-acp  (cytosol)
   Genes: NZ_CP004387_1_1498145_1499656 or NZ_CP004387_1_2188191_2188967 or NZ_CP004387_1_2578796_2577306 or NZ_CP004387_1_4140380_4138749

53. trans hexadecenoyl-[acp] reductase, EC 1.3.1.9
   H+ + NADH + (2E)-Hexadecenoyl-[acp] -> NAD + Palmitoyl-ACP  (cytosol)
   Genes: NZ_CP004387_1_2188191_2188967

54. (3R)-3-Hydroxybutanoyl-[acyl-carrier-protein] hydro-lyase, EC 2.3.1.86
   (R)-3-Hydroxyoctanoyl-[acyl-carrier protein] -> H2O + (2E)-Octenoyl-[acp]  (cytosol)
   Genes: NZ_CP004387_1_1498145_1499656 or NZ_CP004387_1_2578796_2577306 or NZ_CP004387_1_2736362_2735931 or NZ_CP004387_1_2795094_2795603 or NZ_CP004387_1_4140380_4138749

55. Octanoyl-[acyl-carrier protein]:malonyl-CoA C-acyltransferase(decarboxylating, oxoacyl- and enoyl-reducing), EC 2.3.1.86
   H+ + NADH + (2E)-Octenoyl-[acp] -> NAD + Octanoyl-ACP  (cytosol)
   Genes: NZ_CP004387_1_1498145_1499656 or NZ_CP004387_1_2188191_2188967 or NZ_CP004387_1_2578796_2577306 or NZ_CP004387_1_4140380_4138749

56. (3R)-3-Hydroxypalmitoyl-[acyl-carrier-protein] hydro-lyase, EC 2.3.1.86
   HMA <-> H2O + (2E)-Tetradecenoyl-[acp]  (cytosol)
   Genes: NZ_CP004387_1_1498145_1499656 or NZ_CP004387_1_2578796_2577306 or NZ_CP004387_1_2736362_2735931 or NZ_CP004387_1_2795094_2795603 or NZ_CP004387_1_4140380_4138749

57. Tetradecanoyl-[acyl-carrier protein]:malonyl-CoA C-acyltransferase(decarboxylating, oxoacyl- and enoyl-reducing), EC 2.3.1.86
   H+ + NADH + (2E)-Tetradecenoyl-[acp] -> NAD + Myristoyl-ACP  (cytosol)
   Genes: NZ_CP004387_1_1498145_1499656 or NZ_CP004387_1_2188191_2188967 or NZ_CP004387_1_2578796_2577306 or NZ_CP004387_1_4140380_4138749

58. acyl-[acyl-carrier-protein]:NAD+ oxidoreductase, EC 1.3.1.9
   H+ + NADH + trans-2,3-Dehydroacyl-[acyl-carrier protein] -> NAD + Acyl-[acyl-carrier protein]  (cytosol)
   Genes: NZ_CP004387_1_2188191_2188967

59. S-Adenosyl-L-methionine:unsaturated-phospholipid methyltransferase (cyclizing), EC 2.1.1.79
   S-Adenosyl-L-methionine + Phospholipid olefinic fatty acid -> H+ + S-Adenosyl-homocysteine + Phospholipid cyclopropane fatty acid  (cytosol)
   Genes: NZ_CP004387_1_3517807_3518859

60. (3R)-3-Hydroxypalmitoyl-[acyl-carrier protein] hydro-lyase, EC 4.2.1.59, 4.2.1.58, 4.2.1.60, 4.2.1.61
   R-3-hydroxypalmitoyl-acyl-carrierprotein- <-> H2O + 2-Hexadecenoyl-[acyl-carrier protein]  (cytosol)
   Genes: NZ_CP004387_1_2736362_2735931 or NZ_CP004387_1_2795094_2795603

61. rxn07579, EC 1.3.1.9
   H+ + NADH + (2E)-Octadecenoyl-[acp] -> NAD + Stearoyl-[acyl-carrier protein]  (cytosol)
   Genes: NZ_CP004387_1_2188191_2188967

62. cyclopropane fatty acid synthase (Phosphatidylethanolamine, n-C16:0), EC 2.1.1.79
   2 S-Adenosyl-L-methionine + phosphatidylethanolamine dihexadec-9enoyl -> 3 H+ + 2 S-Adenosyl-homocysteine + cyclopropane phosphatidylethanolamine dihexadec-9,10-cyclo-anoyl  (cytosol)
   Genes: NZ_CP004387_1_3517807_3518859

63. cyclopropane fatty acid synthase (Phosphatidylglycerol, n-C16:0), EC 2.1.1.79
   2 S-Adenosyl-L-methionine + Phosphatidylglycerol dihexadec-9-enoyl -> 2 H+ + 2 S-Adenosyl-homocysteine + cyclopropane phosphatidylglycerol dihexadec-9,10-cyclo-anoyl  (cytosol)
   Genes: NZ_CP004387_1_3517807_3518859

64. cyclopropane fatty acid synthase (Phosphatidylethanolamine, n-C18:0), EC 2.1.1.79
   2 S-Adenosyl-L-methionine + phosphatidylethanolamine dioctadec-11-enoyl -> 3 H+ + 2 S-Adenosyl-homocysteine + cyclopropane phosphatidylethanolamine dioctadec-11,12-cyclo-anoyl  (cytosol)
   Genes: NZ_CP004387_1_3517807_3518859

65. cyclopropane fatty acid synthase (Phosphatidylglycerol, n-C18:0), EC 2.1.1.79
   2 S-Adenosyl-L-methionine + Phosphatidylglycerol dioctadec-11-enoyl -> 2 H+ + 2 S-Adenosyl-homocysteine + cyclopropane phosphatidylglycerol dioctadec-11,12-cyclo-anoyl  (cytosol)
   Genes: NZ_CP004387_1_3517807_3518859

66. butanoyl-CoA:carbon-dioxide ligase (ADP-forming), EC 6.4.1.3
   4 H+ + ATP + H2CO3 + Butyryl-CoA -> Phosphate + ADP + Ethylmalonyl-CoA  (cytosol)
   Genes: NZ_CP004387_1_1924425_1922467 and (NZ_CP004387_1_1926837_1925233 or NZ_CP004387_1_2286497_2287969)

Genes: NZ_CP004387_1_1924425_1922467, NZ_CP004387_1_1926837_1925233, NZ_CP004387_1_2286497_2287969, NZ_CP004387_1_1498145_1499656, NZ_CP004387_1_2188191_2188967, NZ_CP004387_1_2578796_2577306, NZ_CP004387_1_4140380_4138749, NZ_CP004387_1_2736362_2735931, NZ_CP004387_1_2795094_2795603, NZ_CP004387_1_1878722_1879459, NZ_CP004387_1_1880070_1881305, NZ_CP004387_1_2795694_2796902, NZ_CP004387_1_1159617_1162766, NZ_CP004387_1_1174996_1180008, NZ_CP004387_1_1179253_1184508, NZ_CP004387_1_1170067_1177032, NZ_CP004387_1_1184903_1192474, NZ_CP004387_1_3517807_3518859

Subsystem: mycolate biosynthesis